One subsystem of Bacillota_E_sp_3 (MetabioinfomicsLab/Sanguineti_2025_code), a genome-scale metabolic model of an organism or community that the file does not name: 10 reactions and 3 genes.

1. ATP:NAD+ 2'-phosphotransferase, EC 2.7.1.23
   ATP + NAD -> ADP + H+ + NADP  (cytosol)
   Genes: mca_mca_bin_173119_contig_115207_3_779

2. NADPH:NAD+ oxidoreductase (B-specific), EC 1.6.1.2
   NAD + NADPH <-> NADP + NADH  (cytosol)
   Genes: mca_mca_bin_173119_contig_51642_1759_2883

3. ATP:nicotinamide-nucleotide adenylyltransferase, EC 2.7.7.18
   ATP + Nicotinamide ribonucleotide <-> NAD + PPi  (cytosol)
   Genes: mca_mca_bin_173119_contig_164287_2142_2741

4. ATP:nicotinamide-nucleotide adenylyltransferase, EC 2.7.7.18
   ATP + Nicotinate ribonucleotide <-> PPi + Deamido-NAD  (cytosol)
   Genes: mca_mca_bin_173119_contig_164287_2142_2741

5. NAD kinase (GTP), EC 2.7.1.23
   NAD + GTP -> H+ + NADP + GDP  (cytosol)
   Genes: mca_mca_bin_173119_contig_115207_3_779

6. NAD kinase (dATP), EC 2.7.1.23
   NAD + dATP -> H+ + NADP + dADP  (cytosol)
   Genes: mca_mca_bin_173119_contig_115207_3_779

7. NAD kinase (dGTP), EC 2.7.1.23
   NAD + dGTP -> H+ + NADP + dGDP  (cytosol)
   Genes: mca_mca_bin_173119_contig_115207_3_779

8. NAD kinase (dCTP), EC 2.7.1.23
   NAD + dCTP -> H+ + NADP + dCDP  (cytosol)
   Genes: mca_mca_bin_173119_contig_115207_3_779

9. NAD kinase (dTTP), EC 2.7.1.23
   NAD + TTP -> H+ + NADP + dTDP  (cytosol)
   Genes: mca_mca_bin_173119_contig_115207_3_779

10. TRANS-RXN0-277.cp, EC 1.6.1.2
   NADP [cytosol] + NADH [cytosol] + H+ [extracellular space] -> H+ [cytosol] + NAD [cytosol] + NADPH [cytosol]
   Genes: mca_mca_bin_173119_contig_51642_1759_2883

Genes: mca_mca_bin_173119_contig_115207_3_779, mca_mca_bin_173119_contig_51642_1759_2883, mca_mca_bin_173119_contig_164287_2142_2741

Subsystem: map00760